One subsystem of AGORA2 Staphylococcus aureus HI010, a genome-scale metabolic model of Staphylococcus aureus HI010, version 2.01: 8 reactions and 8 genes.

- L-alanine + H2O + NAD+ → H+ + NADH + Ammonium + Pyruvate in the cytosol. L-alanine dehydrogenase (EC 1.4.1.1), encoded by 1156995.3.2038.peg or 1156995.3.2366.peg.
- L-alanine ⇌ D-alanine in the cytosol. Alanine Racemase (EC 5.1.1.1), encoded by 1156995.3.9.peg. Rhea 20252; KEGG R00401; MetaNetX MNXR95693.
- 2 D-alanine + ATP → ADP + D-Alanyl-D-alanine + H+ + phosphate in the cytosol. D-alanine--D-alanine ligase (EC 6.3.2.4), no gene assigned. MetaNetX MNXR614.
- N(omega)-(L-Arginino)succinate ⇌ L-arginine + Fumarate in the cytosol. Argininosuccinate Lyase (EC 4.3.2.1), encoded by 1156995.3.1551_26.peg or 1156995.3.2566_25.peg. Rhea 24023; KEGG R01086; MetaNetX MNXR95948.
- L-aspartate + ATP + L-citrulline → AMP + N(omega)-(L-Arginino)succinate + H+ + Diphosphate in the cytosol. Argininosuccinate Synthase (EC 6.3.4.5), encoded by 1156995.3.1552_23.peg. Rhea 10935; KEGG R01954; MetaNetX MNXR95949.
- L-aspartate + ATP + L-glutamine + H2O → AMP + L-asparagine + L-glutamate + H+ + Diphosphate in the cytosol. Asparagine Synthase (Glutamine-Hydrolysing) (EC 6.3.5.4), no gene assigned. Rhea 12231; KEGG R00578; MetaNetX MNXR96059.
- L-asparagine + H2O → L-aspartate + Ammonium in the cytosol. L-Asparagine Amidohydrolase / Cyanoamino Acid Metabolism / Nitrogen Metabolism Ec:3.5.1.1 Ec:3.5.1.38, encoded by 1156995.3.2077_15.peg. MetaNetX MNXR81754.
- 2-Oxoglutarate + L-aspartate ⇌ L-glutamate + Oxaloacetate in the cytosol. Aspartate Transaminase (EC 2.6.1.1), encoded by 1156995.3.2594.peg. Rhea 21827; KEGG R00355; MetaNetX MNXR96079.

Genes: 1156995.3.2038.peg, 1156995.3.2366.peg, 1156995.3.9.peg, 1156995.3.1551_26.peg, 1156995.3.2566_25.peg, 1156995.3.1552_23.peg, 1156995.3.2594.peg, 1156995.3.2077_15.peg

Subsystem: Alanine and aspartate metabolism